Metabolic pathways - Mesorhizobium loti NZP2037 (part 10 of 10)
KEGG pathway mln01100
Organism: Mesorhizobium loti NZP2037 (Prokaryotes > Bacteria > Alphaproteobacteria > Mesorhizobium)
Derived from the reference map by orthology, which does not show that the pathway is active here.

Further reactions:
(3R)-3-Hydroxyacyl-[acyl-carrier protein] <=> trans-2,3-Dehydroacyl-[acyl-carrier protein]. (3R)-3-Hydroxyacyl-[acyl-carrier protein] <=> trans-2,3-Dehydroacyl-[acyl-carrier protein] + H2O (R10208, EC 4.2.1.59). Catalysed by 3-hydroxyacyl-[acyl-carrier protein] dehydratase / trans-2-decenoyl-[acyl-carrier protein] isomerase: A9174_00050; 3-hydroxyacyl-[acyl-carrier-protein] dehydratase: A9174_22455.
UDP-N-acetylmuramoyl-L-alanine <=> UDP-N-acetylmuramoyl-L-alanyl-D-glutamate. ATP + UDP-N-acetylmuramoyl-L-alanine + D-Glutamate <=> ADP + Orthophosphate + UDP-N-acetylmuramoyl-L-alanyl-D-glutamate (R02783, EC 6.3.2.9). Catalysed by UDP-N-acetylmuramoylalanine--D-glutamate ligase: murD (A9174_18425).
UDP-N-acetylmuramoyl-L-alanyl-gamma-D-glutamyl-L-lysine <=> UDPMurNAc(oyl-L-Ala-D-gamma-Glu-L-Lys-D-Ala-D-Ala). ATP + UDP-N-acetylmuramoyl-L-alanyl-gamma-D-glutamyl-L-lysine + D-Alanyl-D-alanine <=> ADP + Orthophosphate + UDPMurNAc(oyl-L-Ala-D-gamma-Glu-L-Lys-D-Ala-D-Ala) (R04573, EC 6.3.2.10). Catalysed by UDP-N-acetylmuramoyl-tripeptide--D-alanyl-D-alanine ligase: A9174_18415.
UDPMurNAc(oyl-L-Ala-D-gamma-Glu-L-Lys-D-Ala-D-Ala) <=> MurAc(oyl-L-Ala-D-gamma-Glu-L-Lys-D-Ala-D-Ala)-diphospho-undecaprenol. UDPMurNAc(oyl-L-Ala-D-gamma-Glu-L-Lys-D-Ala-D-Ala) + di-trans,poly-cis-Undecaprenyl phosphate <=> UMP + MurAc(oyl-L-Ala-D-gamma-Glu-L-Lys-D-Ala-D-Ala)-diphospho-undecaprenol (R05629, EC 2.7.8.13). Catalysed by phospho-N-acetylmuramoyl-pentapeptide-transferase: A9174_18420.
MurAc(oyl-L-Ala-D-gamma-Glu-L-Lys-D-Ala-D-Ala)-diphospho-undecaprenol <=> Undecaprenyl-diphospho-N-acetylmuramoyl-(N-acetylglucosamine)-L-alanyl-gamma-D-glutamyl-L-lysyl-D-alanyl-D-alanine. MurAc(oyl-L-Ala-D-gamma-Glu-L-Lys-D-Ala-D-Ala)-diphospho-undecaprenol + UDP-N-acetyl-alpha-D-glucosamine <=> Undecaprenyl-diphospho-N-acetylmuramoyl-(N-acetylglucosamine)-L-alanyl-gamma-D-glutamyl-L-lysyl-D-alanyl-D-alanine + UDP (R05662, EC 2.4.1.227). Catalysed by UDP-N-acetylglucosamine--N-acetylmuramyl-(pentapeptide) pyrophosphoryl-undecaprenol N-acetylglucosamine transferase: A9174_18435.
XTP <=> Xanthosine 5'-phosphate. XTP + H2O <=> Xanthosine 5'-phosphate + Diphosphate (R02720, EC 3.6.1.66). Catalysed by XTP/dITP diphosphohydrolase: A9174_03895.
5-Hydroxyindoleacetaldehyde <=> Serotonin. Serotonin + H2O + Oxygen <=> 5-Hydroxyindoleacetaldehyde + Ammonia + Hydrogen peroxide (R02908, EC 1.4.3.4). Catalysed by monoamine oxidase: A9174_07305.
Pantetheine <=> Pantetheine 4'-phosphate. ATP + Pantetheine <=> ADP + Pantetheine 4'-phosphate (R02971, EC 2.7.1.33). Catalysed by type I pantothenate kinase: A9174_02280.
Reduced coenzyme F420 <=> Coenzyme F420. Coenzyme F420 + Hydrogen <=> Reduced coenzyme F420 (R03025, EC 1.12.98.1). Catalysed by coenzyme F420 hydrogenase subunit beta: A9174_30235.
UDP-N-acetylmuramoyl-L-alanine <=> UDP-N-acetylmuramate. ATP + UDP-N-acetylmuramate + L-Alanine <=> ADP + Orthophosphate + UDP-N-acetylmuramoyl-L-alanine (R03193, EC 6.3.2.8). Catalysed by UDP-N-acetylmuramate--alanine ligase: A9174_18440.
4-Trimethylammoniobutanal <=> 4-Trimethylammoniobutanoate. 4-Trimethylammoniobutanal + NAD+ + H2O <=> 4-Trimethylammoniobutanoate + NADH + H+ (R03283, EC 1.2.1.3). Catalysed by aldehyde dehydrogenase (NAD+): A9174_03400, A9174_13305, A9174_15570, A9174_15965, A9174_32185.
2-Carboxy-2,5-dihydro-5-oxofuran-2-acetate <=> 3-Carboxy-cis,cis-muconate (R03307, EC 5.5.1.2). Catalysed by 3-carboxy-cis,cis-muconate cycloisomerase: A9174_29595.
3-Carboxy-cis,cis-muconate <=> 3,4-Dihydroxybenzoate. 3,4-Dihydroxybenzoate + Oxygen <=> 3-Carboxy-cis,cis-muconate (R01631, EC 1.13.11.3). Catalysed by protocatechuate 3,4-dioxygenase, alpha subunit: A9174_29600; protocatechuate 3,4-dioxygenase, beta subunit: A9174_29605.
L-Hydroxylysine <=> 5-Phosphooxy-L-lysine. GTP + L-Hydroxylysine <=> GDP + 5-Phosphooxy-L-lysine (R03378, EC 2.7.1.81). Catalysed by hydroxylysine kinase: A9174_33740.
2-Carboxy-2,5-dihydro-5-oxofuran-2-acetate <=> 2-Oxo-2,3-dihydrofuran-5-acetate. 2-Carboxy-2,5-dihydro-5-oxofuran-2-acetate <=> 2-Oxo-2,3-dihydrofuran-5-acetate + CO2 (R03470, EC 4.1.1.44). Catalysed by 4-carboxymuconolactone decarboxylase: A9174_15935, A9174_29610.
2',3'-Cyclic AMP <=> 3'-AMP. 2',3'-Cyclic AMP + H2O <=> 3'-AMP (R03537, EC 3.1.4.16). Catalysed by 2',3'-cyclic-nucleotide 2'-phosphodiesterase / 3'-nucleotidase: cpdB (A9174_23340); 2',3'-cyclic-nucleotide 2'-phosphodiesterase: A9174_06210.
3'-AMP <=> Adenosine. 3'-AMP + H2O <=> Adenosine + Orthophosphate (R01562, EC 3.1.3.6). Catalysed by 2',3'-cyclic-nucleotide 2'-phosphodiesterase / 3'-nucleotidase: cpdB; 5'/3'-nucleotidase: A9174_07495, A9174_20835.
2',3'-Cyclic UMP <=> 3'-UMP. 2',3'-Cyclic UMP + H2O <=> 3'-UMP (R03538, EC 3.1.4.16). Catalysed by 2',3'-cyclic-nucleotide 2'-phosphodiesterase / 3'-nucleotidase: cpdB; 2',3'-cyclic-nucleotide 2'-phosphodiesterase: A9174_06210.
3'-UMP <=> Uridine. 3'-UMP + H2O <=> Uridine + Orthophosphate (R01877, EC 3.1.3.6). Catalysed by 2',3'-cyclic-nucleotide 2'-phosphodiesterase / 3'-nucleotidase: cpdB; 5'/3'-nucleotidase: A9174_07495, A9174_20835.
Carbamate <=> Carbamoyl phosphate. ATP + Carbamate <=> ADP + Carbamoyl phosphate (R01395, EC 2.7.2.2, 6.3.5.5). Catalysed by carbamate kinase: A9174_15015; carbamoyl-phosphate synthase large subunit: A9174_12100; carbamoyl-phosphate synthase small subunit: A9174_12195.
L-Selenocysteine <=> L-Alanine + Hydrogen selenide. L-Selenocysteine + Reduced acceptor <=> Hydrogen selenide + L-Alanine + Acceptor (R03599, EC 4.4.1.16). Catalysed by cysteine desulfurase / selenocysteine lyase: A9174_24705.
Aminoacetone <=> Methylglyoxal. Aminoacetone + H2O + Oxygen <=> Methylglyoxal + Ammonia + Hydrogen peroxide (R02529, EC 1.4.3.4). Catalysed by monoamine oxidase: A9174_07305.
Phylloquinone <=> Phylloquinol. Phylloquinone + NADH + H+ <=> Phylloquinol + NAD+ (R03816, EC 1.6.5.2). Catalysed by NAD(P)H dehydrogenase (quinone): A9174_27195; NAD(P)H dehydrogenase (quinone): A9174_15770, A9174_18985.
Glutaminyl-tRNA <=> L-Glutamyl-tRNA(Gln). Glutaminyl-tRNA + L-Glutamate + Orthophosphate + ADP <=> L-Glutamyl-tRNA(Gln) + L-Glutamine + ATP + H2O (R03905, EC 6.3.5.7). Catalysed by aspartyl-tRNA(Asn)/glutamyl-tRNA(Gln) amidotransferase subunit A: A9174_08600, A9174_13525, gatA (A9174_22305), A9174_32080; aspartyl-tRNA(Asn)/glutamyl-tRNA(Gln) amidotransferase subunit B: gatB (A9174_24045); aspartyl-tRNA(Asn)/glutamyl-tRNA(Gln) amidotransferase subunit C: A9174_22295.
2',3'-Cyclic CMP <=> 3'-CMP. 2',3'-Cyclic CMP + H2O <=> 3'-CMP (R03929, EC 3.1.4.16). Catalysed by 2',3'-cyclic-nucleotide 2'-phosphodiesterase / 3'-nucleotidase: cpdB; 2',3'-cyclic-nucleotide 2'-phosphodiesterase: A9174_06210.
3'-CMP <=> Cytidine. 3'-CMP + H2O <=> Cytidine + Orthophosphate (R02370, EC 3.1.3.6). Catalysed by 2',3'-cyclic-nucleotide 2'-phosphodiesterase / 3'-nucleotidase: cpdB; 5'/3'-nucleotidase: A9174_07495, A9174_20835.
2-Hydroxyglutarate <=> 2-Hydroxyglutaryl-CoA. Acetyl-CoA + 2-Hydroxyglutarate <=> Acetate + 2-Hydroxyglutaryl-CoA (R04000, EC 2.8.3.12). Catalysed by glutaconate CoA-transferase, subunit A: A9174_05500; glutaconate CoA-transferase, subunit B: A9174_05505.
3-Hydroxyisovaleryl-CoA <=> 3-Methylcrotonyl-CoA. 3-Hydroxyisovaleryl-CoA <=> 3-Methylcrotonyl-CoA + H2O (R04137, EC 4.2.1.17). Catalysed by enoyl-CoA hydratase: A9174_33625; 3-hydroxyacyl-CoA dehydrogenase / enoyl-CoA hydratase / 3-hydroxybutyryl-CoA epimerase: A9174_33455.
alpha-D-Galactosyl-(1->4)-beta-D-galactosyl-(1->4)-beta-D-glucosyl-(1<->1)-ceramide <=> Lactosylceramide. alpha-D-Galactosyl-(1->4)-beta-D-galactosyl-(1->4)-beta-D-glucosyl-(1<->1)-ceramide + H2O <=> D-Galactose + Lactosylceramide (R03618, EC 3.2.1.22). Catalysed by alpha-galactosidase: A9174_12605, A9174_12630; alpha-galactosidase: A9174_10780.
(2S,3S)-3-Hydroxy-2-methylbutanoyl-CoA <=> 2-Methylacetoacetyl-CoA. (2S,3S)-3-Hydroxy-2-methylbutanoyl-CoA + NAD+ <=> 2-Methylacetoacetyl-CoA + NADH + H+ (R04203, EC 1.1.1.35). Catalysed by 3-hydroxyacyl-CoA dehydrogenase / enoyl-CoA hydratase / 3-hydroxybutyryl-CoA epimerase: A9174_33455.
(2S,3S)-3-Hydroxy-2-methylbutanoyl-CoA <=> 2-Methylbut-2-enoyl-CoA. (2S,3S)-3-Hydroxy-2-methylbutanoyl-CoA <=> 2-Methylbut-2-enoyl-CoA + H2O (R04204, EC 4.2.1.17). Catalysed by enoyl-CoA hydratase: A9174_33625; 3-hydroxyacyl-CoA dehydrogenase / enoyl-CoA hydratase / 3-hydroxybutyryl-CoA epimerase: A9174_33455.
2-Methylbut-2-enoyl-CoA <=> (S)-2-Methylbutanoyl-CoA. (S)-2-Methylbutanoyl-CoA + Acceptor <=> 2-Methylbut-2-enoyl-CoA + Reduced acceptor (R03172, EC 1.3.8.7). Catalysed by acyl-CoA dehydrogenase: A9174_02195, A9174_09500.
trans-3-Hydroxy-L-proline <=> 1-Pyrroline-2-carboxylate. trans-3-Hydroxy-L-proline <=> 1-Pyrroline-2-carboxylate + H2O (R04374, EC 4.2.1.77). Catalysed by trans-L-3-hydroxyproline dehydratase: A9174_14110.
3-(3-Hydroxyphenyl)propanoic acid <=> 3-(2,3-Dihydroxyphenyl)propanoate. 3-(3-Hydroxyphenyl)propanoic acid + Oxygen + NADH + H+ <=> 3-(2,3-Dihydroxyphenyl)propanoate + H2O + NAD+ (R06786, EC 1.14.13.127). Catalysed by 3-(3-hydroxy-phenyl)propionate hydroxylase: A9174_34080.
Phenylpropanoate <=> cis-3-(Carboxy-ethyl)-3,5-cyclo-hexadiene-1,2-diol. Phenylpropanoate + Oxygen + NADH + H+ <=> cis-3-(Carboxy-ethyl)-3,5-cyclo-hexadiene-1,2-diol + NAD+ (R06782, EC 1.14.12.19). Catalysed by 3-phenylpropionate/trans-cinnamate dioxygenase ferredoxin reductase component: A9174_00210, A9174_02345; 3-phenylpropionate/trans-cinnamate dioxygenase ferredoxin component: A9174_02350, A9174_17765, A9174_27885.
5-Hydroxyindoleacetaldehyde <=> 5-Hydroxyindoleacetate. 5-Hydroxyindoleacetaldehyde + NAD+ + H2O <=> 5-Hydroxyindoleacetate + H+ + NADH (R04903, EC 1.2.1.3). Catalysed by aldehyde dehydrogenase (NAD+): A9174_03400, A9174_13305, A9174_15570, A9174_15965, A9174_32185.
5-Hydroxykynurenamine <=> 4,6-Dihydroxyquinoline. 5-Hydroxykynurenamine + H2O + Oxygen <=> 4,6-Dihydroxyquinoline + Ammonia + Hydrogen peroxide + H2O (R04908, EC 1.4.3.4). Catalysed by monoamine oxidase: A9174_07305.
5-Hydroxykynurenamine <=> 5-Hydroxykynurenine. 5-Hydroxykynurenamine + CO2 <=> 5-Hydroxykynurenine (R04909, EC 4.1.1.28). Catalysed by aromatic-L-amino-acid/L-tryptophan decarboxylase: A9174_03650, A9174_22115.
Se-Methyl-L-selenocysteine <=> Methaneselenol. Se-Methyl-L-selenocysteine + H2O <=> Pyruvate + Ammonia + Methaneselenol (R09366, EC 4.4.1.1). Catalysed by cystathionine gamma-lyase: A9174_04330, A9174_18385.
L-Selenocystathionine <=> Selenohomocysteine. L-Selenocystathionine + H2O <=> Selenohomocysteine + Ammonia + Pyruvate (R04941, EC 4.4.1.13). Catalysed by cysteine-S-conjugate beta-lyase: A9174_26485.
Selenohomocysteine <=> L-Selenomethionine. Selenohomocysteine + 5-Methyltetrahydropteroyltri-L-glutamate <=> L-Selenomethionine + Tetrahydropteroyltri-L-glutamate (R09365, EC 2.1.1.13, 2.1.1.14). Catalysed by 5-methyltetrahydrofolate--homocysteine methyltransferase: A9174_20170, A9174_20250; 5-methyltetrahydropteroyltriglutamate--homocysteine methyltransferase: A9174_31645.
L-Selenomethionine <=> Methaneselenol. L-Selenomethionine + H2O <=> Methaneselenol + Ammonia + 2-Oxobutanoate (R04770, EC 4.4.1.1, 4.4.1.11). Catalysed by cystathionine gamma-lyase: A9174_04330, A9174_18385; methionine-gamma-lyase: A9174_18190.
L-Selenomethionine <=> Selenomethionyl-tRNA(Met). ATP + L-Selenomethionine + tRNA(Met) <=> AMP + Diphosphate + Selenomethionyl-tRNA(Met) (R04773, EC 6.1.1.10). Catalysed by methionyl-tRNA synthetase: A9174_23105, A9174_32395.
2',3'-Cyclic GMP <=> Guanosine 3'-phosphate. 2',3'-Cyclic GMP + H2O <=> Guanosine 3'-phosphate (R05135, EC 3.1.4.16). Catalysed by 2',3'-cyclic-nucleotide 2'-phosphodiesterase / 3'-nucleotidase: cpdB; 2',3'-cyclic-nucleotide 2'-phosphodiesterase: A9174_06210.
Guanosine 3'-phosphate <=> Guanosine. Guanosine 3'-phosphate + H2O <=> Guanosine + Orthophosphate (R02148, EC 3.1.3.6). Catalysed by 2',3'-cyclic-nucleotide 2'-phosphodiesterase / 3'-nucleotidase: cpdB; 5'/3'-nucleotidase: A9174_07495, A9174_20835.
trans-3-Chloroacrylic acid <=> trans-3-Chloroallyl aldehyde. trans-3-Chloroallyl aldehyde + H2O <=> trans-3-Chloroacrylic acid + 2 H+ (R05237, EC 1.2.1.3). Catalysed by aldehyde dehydrogenase (NAD+): A9174_03400, A9174_13305, A9174_15570, A9174_15965, A9174_32185.
trans-3-Chloroallyl aldehyde <=> trans-3-Chloro-2-propene-1-ol. trans-3-Chloro-2-propene-1-ol + NAD+ <=> trans-3-Chloroallyl aldehyde + NADH + H+ (R05233, EC 1.1.1.1). Catalysed by alcohol dehydrogenase: A9174_20590; S-(hydroxymethyl)glutathione dehydrogenase / alcohol dehydrogenase: A9174_21490, A9174_34760; alcohol dehydrogenase, propanol-preferring: A9174_20590, A9174_15135.
trans-3-Chloro-2-propene-1-ol <=> trans-1,3-Dichloropropene. trans-1,3-Dichloropropene + H2O <=> trans-3-Chloro-2-propene-1-ol + Hydrochloric acid (R05367, EC 3.8.1.5). Catalysed by haloalkane dehalogenase: A9174_00860.
cis-3-Chloroacrylic acid <=> cis-3-Chloroallyl aldehyde. cis-3-Chloroallyl aldehyde + H2O <=> cis-3-Chloroacrylic acid + 2 H+ (R05238, EC 1.2.1.3). Catalysed by aldehyde dehydrogenase (NAD+): A9174_03400, A9174_13305, A9174_15570, A9174_15965, A9174_32185.
cis-3-Chloroallyl aldehyde <=> cis-3-Chloro-2-propene-1-ol. cis-3-Chloro-2-propene-1-ol + NAD+ <=> cis-3-Chloroallyl aldehyde + NADH + H+ (R05234, EC 1.1.1.1). Catalysed by alcohol dehydrogenase: A9174_20590; S-(hydroxymethyl)glutathione dehydrogenase / alcohol dehydrogenase: A9174_21490, A9174_34760; alcohol dehydrogenase, propanol-preferring: A9174_20590, A9174_15135.
cis-3-Chloro-2-propene-1-ol <=> cis-1,3-Dichloropropene. cis-1,3-Dichloropropene + H2O <=> cis-3-Chloro-2-propene-1-ol + Hydrochloric acid (R05368, EC 3.8.1.5). Catalysed by haloalkane dehalogenase: A9174_00860.
Chloroacetic acid <=> Chloroacetaldehyde. Chloroacetaldehyde + NAD+ + H2O <=> Chloroacetic acid + NADH + H+ (R05286, EC 1.2.1.3). Catalysed by aldehyde dehydrogenase (NAD+): A9174_03400, A9174_13305, A9174_15570, A9174_15965, A9174_32185.
2-Chloroethanol <=> 1,2-Dichloroethane. 1,2-Dichloroethane + H2O <=> 2-Chloroethanol + Hydrochloric acid (R05284, EC 3.8.1.5). Catalysed by haloalkane dehalogenase: A9174_00860.
Chloroacetic acid <=> Glycolate. Chloroacetic acid + H2O <=> Glycolate + Hydrochloric acid (R05287, EC 3.8.1.2, 3.8.1.3). Catalysed by 2-haloacid dehalogenase: A9174_04065, A9174_13285, A9174_27865, A9174_28335; haloacetate dehalogenase: A9174_17540.
2-Chloromaleylacetate <=> 2-Maleylacetate. 2-Chloromaleylacetate + NADH <=> 2-Maleylacetate + NAD+ + Cl- (R05355, EC 1.3.1.32). Catalysed by maleylacetate reductase: A9174_15425.
cis-2-Chloro-4-carboxymethylenebut-2-en-1,4-olide <=> 2-Chloromaleylacetate. cis-2-Chloro-4-carboxymethylenebut-2-en-1,4-olide + H2O <=> 2-Chloromaleylacetate (R05511, EC 3.1.1.45). Catalysed by carboxymethylenebutenolidase: A9174_18635, A9174_20230.
4-Chlorophenol <=> 4-Chlorocatechol. 4-Chlorophenol + Oxygen + NADPH + H+ <=> 4-Chlorocatechol + NADP+ + H2O (R05441, EC 1.14.13.20). Catalysed by 2,4-dichlorophenol 6-monooxygenase: A9174_15455.
4-Chlorocatechol <=> 5-Chloro-2-hydroxymuconic semialdehyde. 4-Chlorocatechol + Oxygen <=> 5-Chloro-2-hydroxymuconic semialdehyde (R05406, EC 1.13.11.2). Catalysed by catechol 2,3-dioxygenase: A9174_24495.
Biuret <=> Urea-1-carboxylate. Biuret + H2O <=> Urea-1-carboxylate + Ammonia (R05563, EC 3.5.1.84). Catalysed by biuret amidohydrolase: A9174_05545.
Cobalt-precorrin 3 <=> Cobalt-precorrin 4. Cobalt-precorrin 3 + S-Adenosyl-L-methionine <=> Cobalt-precorrin 4 + S-Adenosyl-L-homocysteine (R05809, EC 2.1.1.131). Catalysed by precorrin-3B C17-methyltransferase / cobalt-factor III methyltransferase: A9174_19115.
D-Sorbitol <=> Sorbitol 6-phosphate. Protein N(pi)-phospho-L-histidine + D-Sorbitol <=> Protein histidine + Sorbitol 6-phosphate (R05820, EC 2.7.1.198). Catalysed by glucitol/sorbitol PTS system EIIA component: A9174_07535; glucitol/sorbitol PTS system EIIB component: A9174_07530; glucitol/sorbitol PTS system EIIC component: A9174_07525.
L-Allothreonine <=> Glycine. L-Allothreonine <=> Glycine + Acetaldehyde (R06171, EC 4.1.2.48). Catalysed by threonine aldolase: A9174_09720.
(R,R)-Tartaric acid <=> 2-Hydroxy-3-oxosuccinate. (R,R)-Tartaric acid + NAD+ <=> 2-Hydroxy-3-oxosuccinate + NADH + H+ (R06180, EC 1.1.1.93). Catalysed by tartrate dehydrogenase/decarboxylase / D-malate dehydrogenase: A9174_13300.
4-Fluoromuconolactone <=> 2-Maleylacetate. 4-Fluoromuconolactone + H2O <=> 2-Maleylacetate + Hydrofluoric acid (R08121, EC 3.1.1.45). Catalysed by carboxymethylenebutenolidase: A9174_18635, A9174_20230.
FADH2 <=> FAD. FADH2 + NAD+ <=> FAD + NADH + H+ (R09748, EC 1.5.1.36). Catalysed by flavin-dependent trigonelline monooxygenase, reductase component: A9174_35345.
1D-chiro-Inositol <=> 1-Keto-D-chiro-inositol. 1D-chiro-Inositol + NAD+ <=> 1-Keto-D-chiro-inositol + NADH + H+ (R09951, EC 1.1.1.369). Catalysed by myo-inositol 2-dehydrogenase / D-chiro-inositol 1-dehydrogenase: A9174_02380.
1-Keto-D-chiro-inositol <=> 2,4,6/3,5-Pentahydroxycyclohexanone (R09952, EC 5.3.99.11). Catalysed by 2-keto-myo-inositol isomerase: A9174_31105.
Furfural <=> 2-Furoate. Furfural + H2O + Oxygen <=> 2-Furoate + Hydrogen peroxide (R10212). Catalysed by 5-(hydroxymethyl)furfural/furfural oxidase: A9174_31955, A9174_32170.
2-Dehydro-3-deoxy-L-fuconate <=> 2,4-Diketo-3-deoxy-L-fuconate. 2-Dehydro-3-deoxy-L-fuconate + NAD+ <=> 2,4-Diketo-3-deoxy-L-fuconate + NADH + H+ (R10690, EC 1.1.1.434). Catalysed by 2-dehydro-3-deoxy-L-fuconate 4-dehydrogenase: A9174_03405.
2-Aminoethylphosphonate <=> (2-Amino-1-hydroxyethyl)phosphonate. 2-Aminoethylphosphonate + 2-Oxoglutarate + Oxygen <=> (2-Amino-1-hydroxyethyl)phosphonate + Succinate + CO2 (R10724, EC 1.14.11.46). Catalysed by 2-aminoethylphosphonate dioxygenase: A9174_32400.
(S)-2-Aminobutanoate <=> 2-Oxobutanoate. (S)-2-Aminobutanoate + 2-Oxoglutarate <=> 2-Oxobutanoate + L-Glutamate (R10991, EC 2.6.1.42). Catalysed by branched-chain amino acid aminotransferase: A9174_11590, A9174_27860.
(S)-2-Aminobutanoate <=> gamma-L-Glutamyl-L-2-aminobutyrate. ATP + L-Glutamate + (S)-2-Aminobutanoate <=> ADP + Orthophosphate + gamma-L-Glutamyl-L-2-aminobutyrate (R10993, EC 6.3.2.2). Catalysed by glutamate---cysteine ligase: A9174_14330.
gamma-L-Glutamyl-L-2-aminobutyrate <=> Ophthalmate. ATP + gamma-L-Glutamyl-L-2-aminobutyrate + Glycine <=> ADP + Orthophosphate + Ophthalmate (R10994, EC 6.3.2.3). Catalysed by glutathione synthase: A9174_03585.
H. pylori KDO2-lipid IVA <=> Stearoyl-KDO2-lipid IVA. Octadecanoyl-[acyl-carrier protein] + H. pylori KDO2-lipid IVA <=> Stearoyl-KDO2-lipid IVA + Acyl-carrier protein (R12193, EC 2.3.1.-). Catalysed by Kdo2-lipid IVA lauroyltransferase/acyltransferase: A9174_20410.
Acyl-[acyl-carrier protein] <=> Acyl phosphate. Acyl-[acyl-carrier protein] + Orthophosphate <=> Acyl phosphate + Acyl-carrier protein (R12240, EC 2.3.1.274). Catalysed by phosphate acyltransferase: A9174_25325.
D-Cysteate <=> Pyruvate. D-Cysteate + H2O <=> Pyruvate + HSO3- + Ammonia (R13759). Catalysed by L-cysteate sulfo-lyase: A9174_10725.
Acyl-[acyl-carrier protein] + Malonyl-[acyl-carrier protein] <=> 3-Oxoacyl-[acyl-carrier protein] + CO2 + Acyl-carrier protein (R02768, EC 2.3.1.179, 2.3.1.41). Catalysed by 3-oxoacyl-[acyl-carrier-protein] synthase I: A9174_00055, A9174_15275; 3-oxoacyl-[acyl-carrier-protein] synthase II: A9174_20420, A9174_20425, A9174_27010.
1,3,4,6-Tetrachloro-1,4-cyclohexadiene + H2O <=> 2,4,5-Trichloro-2,5-cyclohexadiene-1-ol + Hydrochloric acid (R05369, EC 3.8.1.5). Catalysed by haloalkane dehalogenase: A9174_00860.
2,4,5-Trichloro-2,5-cyclohexadiene-1-ol + H2O <=> 2,5-Dichloro-2,5-cyclohexadiene-1,4-diol + Hydrochloric acid (R05370, EC 3.8.1.5). Catalysed by haloalkane dehalogenase: A9174_00860.
Magnesium protoporphyrin monomethyl ester + S-Adenosyl-L-methionine + H2O <=> 13(1)-Hydroxy-magnesium-protoporphyrin IX 13-monomethyl ester + 5'-Deoxyadenosine + L-Methionine (R06268, EC 1.21.98.3). Catalysed by anaerobic magnesium-protoporphyrin IX monomethyl ester cyclase: A9174_03125.
13(1)-Hydroxy-magnesium-protoporphyrin IX 13-monomethyl ester + S-Adenosyl-L-methionine <=> 13(1)-Oxo-magnesium-protoporphyrin IX 13-monomethyl ester + 5'-Deoxyadenosine + L-Methionine (R06269, EC 1.21.98.3). Catalysed by anaerobic magnesium-protoporphyrin IX monomethyl ester cyclase: A9174_03125.
13(1)-Oxo-magnesium-protoporphyrin IX 13-monomethyl ester + S-Adenosyl-L-methionine <=> Divinylprotochlorophyllide + 5'-Deoxyadenosine + L-Methionine (R06270, EC 1.21.98.3). Catalysed by anaerobic magnesium-protoporphyrin IX monomethyl ester cyclase: A9174_03125.

Other genes on the map:
A9174_13755: cytochrome c oxidase, cbb3-type subunit I [K00404; EC 7.1.1.9]
A9174_30655: cytochrome c oxidase, cbb3-type subunit I [K00404; EC 7.1.1.9]
A9174_34350: cytochrome c oxidase, cbb3-type subunit I [K00404; EC 7.1.1.9]
A9174_13750: cytochrome c oxidase, cbb3-type subunit II [K00405]
A9174_30650: cytochrome c oxidase, cbb3-type subunit II [K00405]
A9174_34355: cytochrome c oxidase, cbb3-type subunit II [K00405]
A9174_13740: cytochrome c oxidase, cbb3-type subunit III [K00406]
A9174_30640: cytochrome c oxidase, cbb3-type subunit III [K00406]
A9174_34365: cytochrome c oxidase, cbb3-type subunit III [K00406]
A9174_13745: nitrogen fixation protein FixQ [K00407]
A9174_30645: nitrogen fixation protein FixQ [K00407]
A9174_34360: nitrogen fixation protein FixQ [K00407]
A9174_11415: ubiquinol-cytochrome c reductase iron-sulfur subunit [K00411; EC 7.1.1.8]
A9174_11420: cytochrome B [K00412]
A9174_11425: ribosomal protein P2 [K00413]
A9174_19500: ATP synthase F0 subunit A [K02108]
A9174_28770: F0F1 ATP synthase subunit A [K02108]
A9174_19490: ATPase [K02109]
A9174_28755: ATP F0F1 synthase subunit B [K02109]
A9174_28760: ATP F0F1 synthase subunit B' [K02109]
A9174_19495: ATP synthase F0 subunit C [K02110]
A9174_28765: ATP F0F1 synthase subunit C [K02110]
A9174_05895: F0F1 ATP synthase subunit alpha [K02111; EC 7.1.2.2, 7.2.2.1]
A9174_19485: F0F1 ATP synthase subunit alpha [K02111; EC 7.1.2.2, 7.2.2.1]
A9174_05905: F0F1 ATP synthase subunit beta [K02112; EC 7.1.2.2, 7.2.2.1]
A9174_19520: F0F1 ATP synthase subunit beta [K02112; EC 7.1.2.2, 7.2.2.1]
A9174_05890: ATP synthase F1 subunit delta [K02113]
A9174_05915: F0F1 ATP synthase subunit epsilon [K02114]
A9174_19515: F0F1 ATP synthase subunit epsilon [K02114]
A9174_05900: F0F1 ATP synthase subunit gamma [K02115]
A9174_19480: ATPase [K02115]
A9174_28440: cytochrome c oxidase assembly protein [K02258]
A9174_19630: cytochrome c oxidase subunit I [K02274; EC 7.1.1.9]
A9174_20985: cytochrome c oxidase subunit I [K02274; EC 7.1.1.9]
A9174_28450: cytochrome c oxidase subunit I [K02274; EC 7.1.1.9]
A9174_19635: cytochrome c oxidase subunit II [K02275; EC 7.1.1.9]
A9174_20990: cytochrome-c oxidase [K02275; EC 7.1.1.9]
A9174_28455: cytochrome c oxidase subunit II [K02275; EC 7.1.1.9]
A9174_19625: hypothetical protein [K02276; EC 7.1.1.9]
A9174_20975: bb3-type cytochrome oxidase subunit IV [K02276; EC 7.1.1.9]
A9174_20980: cytochrome-c oxidase [K02276; EC 7.1.1.9]
A9174_28435: cytochrome B562 [K02276; EC 7.1.1.9]
A9174_20970: cytochrome C oxidase subunit IV [K02277; EC 7.1.1.9]
A9174_14140: cytochrome o ubiquinol oxidase subunit III [K02299]
A9174_14145: cytochrome o ubiquinol oxidase subunit IV [K02300]
A9174_25035: ribose ABC transporter [K02431; EC 5.1.3.29]
A9174_28120: transporter [K02431; EC 5.1.3.29]
A9174_10550: hypothetical protein [K02639]
A9174_11935: lipopolysaccharide heptosyltransferase I [K02841; EC 2.4.99.23]
A9174_11940: lipopolysaccharide heptosyltransferase II [K02843; EC 2.4.99.24]
A9174_18405: cell division protein [K03587; EC 3.4.16.4]
A9174_06850: monofunctional biosynthetic peptidoglycan transglycosylase [K03814; EC 2.4.99.28]
A9174_23345: NADH dehydrogenase [K03885; EC 1.6.5.9]
A9174_08895: penicillin-binding protein [K05366; EC 2.4.99.28, 3.4.16.4]
A9174_23945: penicillin-binding protein [K05366; EC 2.4.99.28, 3.4.16.4]
A9174_27760: penicillin-binding protein [K05366; EC 2.4.99.28, 3.4.16.4]
A9174_18010: penicillin-binding protein 1C [K05367; EC 2.4.99.28]
A9174_22335: D-alanyl-D-alanine carboxypeptidase [K07258; EC 3.4.16.4]
A9174_23090: D-alanyl-D-alanine carboxypeptidase [K07258; EC 3.4.16.4]
A9174_00320: cytochrome C [K08738]
A9174_11240: cytochrome C [K08738]
A9174_20950: cytochrome C [K08738]
A9174_05735: acid phosphatase [K21302; EC 3.1.3.64]
A9174_34410: lipid carrier [K24843]
A9174_33360: ceramide glucosyltransferase [K29114; EC 2.4.1.-]

Modules complete in this genome:
Valine/isoleucine biosynthesis, pyruvate => valine / 2-oxobutanoate => isoleucine (M00019)
Serine biosynthesis, glycerate-3P => serine (M00020)
Cysteine biosynthesis, serine => cysteine (M00021)
Shikimate pathway, phosphoenolpyruvate + erythrose-4P => chorismate (M00022)
Tryptophan biosynthesis, chorismate => tryptophan (M00023)
C10-C20 isoprenoid biosynthesis, bacteria (M00364)
Histidine biosynthesis, PRPP => histidine (M00026)
Ornithine biosynthesis, glutamate => ornithine (M00028)
Pyrimidine degradation, uracil => beta-alanine, thymine => 3-aminoisobutanoate (M00046)
De novo purine biosynthesis, PRPP + glutamine => IMP (M00048)
Adenine ribonucleotide biosynthesis, IMP => ADP,ATP (M00049)
Guanine ribonucleotide biosynthesis, IMP => GDP,GTP (M00050)
Pyrimidine ribonucleotide biosynthesis, UMP => UDP/UTP,CDP/CTP (M00052)
Cytochrome c oxidase, cbb3-type (M00156)
Polyamine biosynthesis, arginine => ornithine => putrescine (M00134)
Ectoine biosynthesis, aspartate => ectoine (M00033)
beta-Oxidation, acyl-CoA synthesis (M00086)
GABA biosynthesis, eukaryotes, putrescine => GABA (M00135)
Glucuronate degradation, glucuronate => pyruvate + glyceraldehyde-3P (M00061)
ADP-LDmanHep biosynthesis, sedoheptulose-7P => ADP-LDmanHep (M00064)
C1-unit interconversion, prokaryotes (M00140)
Cysteine biosynthesis, homocysteine + serine => cysteine (M00338)
Histidine degradation, histidine => N-formiminoglutamate => glutamate (M00045)
NADH:quinone oxidoreductase, prokaryotes (M00144)
Succinate dehydrogenase, prokaryotes (M00149)
Citrate cycle, first carbon oxidation, oxaloacetate => 2-oxoglutarate (M00010)
Citrate cycle, second carbon oxidation, 2-oxoglutarate => oxaloacetate (M00011)
Glyoxylate cycle (M00012)
Glycolysis, core module involving three-carbon compounds (M00002)
Gluconeogenesis, oxaloacetate => fructose-6P (M00003)
Pentose phosphate pathway (Pentose phosphate cycle) (M00004)
PRPP biosynthesis, ribose-5P => PRPP (M00005)
Pentose phosphate pathway, oxidative phase, glucose-6P => ribulose-5P (M00006)
Glycolysis (Embden-Meyerhof pathway), glucose => pyruvate (M00001)
NAD biosynthesis, aspartate => quinolinate => NAD (M00115)
Glutathione biosynthesis, glutamate => glutathione (M00118)
Pantothenate biosynthesis, valine/L-aspartate => pantothenate (M00119)
Pentose phosphate pathway, non-oxidative phase, fructose-6P => ribose-5P (M00007)
Entner-Doudoroff pathway, glucose-6P => glyceraldehyde-3P + pyruvate (M00008)
Citrate cycle (TCA cycle, Krebs cycle) (M00009)
Proline biosynthesis, glutamate => proline (M00015)
Lysine biosynthesis, succinyl-DAP pathway, aspartate => lysine (M00016)
Threonine biosynthesis, aspartate => homoserine => threonine (M00018)
Coenzyme A biosynthesis, pantothenate => CoA (M00120)
Biotin biosynthesis, pimeloyl-ACP/CoA => biotin (M00123)
Propanoyl-CoA metabolism, propanoyl-CoA => succinyl-CoA (M00741)
Cytochrome bc1 complex respiratory unit (M00151)
Cytochrome c oxidase, prokaryotes (M00155)
UDP-Glc biosynthesis, Glc => UDP-Glc (M00549)
Galactonate degradation, De Ley-Doudoroff pathway, galactonate => glycerate-3P (M00552)
Betaine biosynthesis, choline => betaine (M00555)
Glycine cleavage system (M00621)
Cytochrome o ubiquinol oxidase (M00417)
Assimilatory nitrate reduction, nitrate => ammonia (M00531)
Nicotinate degradation, nicotinate => fumarate (M00622)
Isoleucine biosynthesis, threonine => 2-oxobutanoate => isoleucine (M00570)
F-type ATPase, prokaryotes and chloroplasts (M00157)
Leucine biosynthesis, 2-oxoisovalerate => 2-oxoisocaproate (M00432)
Fatty acid biosynthesis, initiation (M00082)
Fatty acid biosynthesis, elongation (M00083)
Pyruvate oxidation, pyruvate => acetyl-CoA (M00307)
Phosphatidylcholine (PC) biosynthesis, PE => PC (M00091)
Phosphatidylethanolamine (PE) biosynthesis, PA => PS => PE (M00093)
CAM (Crassulacean acid metabolism), light (M00169)
Nitrogen fixation, nitrogen => ammonia (M00175)
Arginine biosynthesis, ornithine => arginine (M00844)
dTDP-L-Rha biosynthesis, Glc-1P => dTDP-L-Rha (M00793)
Glycogen biosynthesis, glucose-1P => glycogen/starch (M00854)
Lipoic acid biosynthesis, plants and bacteria, octanoyl-ACP => dihydrolipoyl-E2/H (M00881)
Molybdenum cofactor biosynthesis, GTP => molybdenum cofactor (M00880)
Betaine degradation, bacteria, betaine => pyruvate (M00975)
Proline degradation, proline => glutamate (M00970)
Guanine ribonucleotide degradation, GMP => Urate (M00959)
Cobalamin biosynthesis, aerobic, uroporphyrinogen III => precorrin 2 => cobyrinate a,c-diamide (M00925)
UDP-GlcNAc biosynthesis, prokaryotes, Fru-6P => UDP-GlcNAc (M00909)
Adenine ribonucleotide degradation, AMP => Urate (M00958)
Ectoine degradation, ectoine => aspartate (M00919)
UDP-MurNAc biosynthesis, Fru-6P => UDP-MurNAc (M00995)
GDP-L-Fuc biosynthesis, GDP-Man => GDP-L-Fuc (M01016)
PreQ1 biosynthesis, GTP => 7-Aminomethyl-7-deazaguanine (M00988)
UDP-Xyl/L-Ara biosynthesis, UDP-Glc => UDP-Xyl => UDP-L-Ala (M00997)
UDP-GlcA/GalA biosynthesis, UDP-Glc => UDP-GlcA => UDP-GalA (M00999)
GDP-Man biosynthesis, Fru-6P => GDP-Man (M01000)

Related pathways:
Glycolysis / Gluconeogenesis; Citrate cycle (TCA cycle); Pentose phosphate pathway; Pentose and glucuronate interconversions; Fructose and mannose metabolism; Galactose metabolism; Ascorbate and aldarate metabolism; Fatty acid biosynthesis; Fatty acid degradation; Mycolic acid biosynthesis; Ubiquinone and other terpenoid-quinone biosynthesis; Oxidative phosphorylation; Arginine biosynthesis; Purine metabolism; Pyrimidine metabolism; Alanine, aspartate and glutamate metabolism; Glycine, serine and threonine metabolism; Monobactam biosynthesis; Cysteine and methionine metabolism; Valine, leucine and isoleucine degradation; Valine, leucine and isoleucine biosynthesis; Lysine biosynthesis; Lysine degradation; Arginine and proline metabolism; Carbapenem biosynthesis; Histidine metabolism; Tyrosine metabolism; Phenylalanine metabolism; Chlorocyclohexane and chlorobenzene degradation; Benzoate degradation; Fluorobenzoate degradation; Furfural degradation; Tryptophan metabolism; Phenylalanine, tyrosine and tryptophan biosynthesis; Novobiocin biosynthesis; Phenazine biosynthesis; beta-Alanine metabolism; Taurine and hypotaurine metabolism; Phosphonate and phosphinate metabolism; Selenocompound metabolism; Cyanoamino acid metabolism; D-Amino acid metabolism; Glutathione metabolism; Starch and sucrose metabolism; Amino sugar and nucleotide sugar metabolism; Streptomycin biosynthesis; Polyketide sugar unit biosynthesis; Acarbose and validamycin biosynthesis; Lipopolysaccharide biosynthesis; O-Antigen nucleotide sugar biosynthesis; Exopolysaccharide biosynthesis; Peptidoglycan biosynthesis; Teichoic acid biosynthesis; Glycerolipid metabolism; Inositol phosphate metabolism; Glycerophospholipid metabolism; Sphingolipid metabolism; Pyruvate metabolism; Xylene degradation; Toluene degradation; Chloroalkane and chloroalkene degradation; Naphthalene degradation; Aminobenzoate degradation; Glyoxylate and dicarboxylate metabolism; Nitrotoluene degradation; Propanoate metabolism; Styrene degradation; Butanoate metabolism; C5-Branched dibasic acid metabolism; One carbon pool by folate; Methane metabolism; Carbon fixation by Calvin cycle; Other carbon fixation pathways; Thiamine metabolism; Riboflavin metabolism; Vitamin B6 metabolism; Nicotinate and nicotinamide metabolism; Pantothenate and CoA biosynthesis; Biotin metabolism; Lipoic acid metabolism; Folate biosynthesis; Atrazine degradation; Porphyrin metabolism; Terpenoid backbone biosynthesis; Limonene degradation; Carotenoid biosynthesis; Pinene, camphor and geraniol degradation; Nitrogen metabolism; Sulfur metabolism; Caprolactam degradation; Biosynthesis of various alkaloids; Biosynthesis of various other secondary metabolites; Biosynthesis of various antibiotics; Biosynthesis of various plant secondary metabolites; Biosynthesis of unsaturated fatty acids
